Exchange and demand reactions in Achromobacter xylosoxidans
Subsystem of Achromobacter xylosoxidans GCA_036527295.1 (cristalzucsd/Achromobacter_xylosoxidans), a genome-scale metabolic model of Achromobacter xylosoxidans. It holds 356 reactions.

Boundary reactions, extracellular, both ways: Phosphate; CO2; Iron (Fe3+); H+; Manganese; Succinate; Fe2+; Zinc; Magnesium; Calcium; Nickel; Copper; Selenate; Co2+; H2O; Molybdate; Sulfate; Ammonium; Potassium; Sodium; Chloride; O2; Tungstate; Selenite.

Boundary reactions, extracellular, leaves the system: L-Methionine; L-Methionine Sulfoxide; N-Acetyl-D-glucosamine; Cellobiose; L-Carnitine; Hypoxanthine; L-Isoleucine; Choline; L-Lactate; L-Leucine; D-Gluconate; Nitrate; Ornithine; L-Glutamine; L-Proline; Glycerol; D-Mannose; Adenine; 4-Aminobutanoate; Acetate; 2-Oxoglutarate; L-Alanine; L-Arginine; L-Aspartate; Pyruvate; Thymidine; D-Ribose; L-Tyrosine; Cytidine; Deoxycytidine; Fumarate; D-Sorbitol; L-Glutamate; Guanine; Biotin; Putrescine; Spermidine; Thymine; Xanthosine; D-Glucose; Allantoin; Uracil; L-Valine; Xanthine; Deoxyguanosine; L-Arabinose; D-Fructose; D-Galactose; D-Xylose; Deoxyuridine; Formate; Glycine; Hydrogen; L-Lysine; L-Serine; Thiamin; L-Tryptophan; Deoxyinosine; FMN; Oxidized glutathione; Trimethylamine N-oxide; Acetaldehyde; Melibiose; Sucrose; Trehalose; Hexadecenoate (n-C16:1); D-Lactate; Tetradecenoate (n-C14:1); Hydrogen sulfide; Reduced glutathione; Meso-2,6-Diaminoheptanedioate; N-Acetylneuraminate; AMP; Dihydroxyacetone; L-Fucose; D-Methionine; L-tartrate; Taurine; Maltopentaose; D-Glyceraldehyde; D-Glucuronate; NMN; Urea; D-Fructose 6-phosphate; L-Rhamnose; Tetradecanoate (n-C14:0); Glycolate; D-Glucose 6-phosphate; 2-Dehydro-3-deoxy-D-gluconate; S-Methyl-L-methionine; D-Galactarate; L-Idonate; Indole; 3-hydroxycinnamic acid; Acetoacetate; N-Acetyl-D-mannosamine; D-Galacturonate; Adenosine; Inosine; Glycerol 3-phosphate; Butyrate (n-C4:0); Lactose; Octadecanoate (n-C18:0); Cob(I)alamin; Nicotinate; Deoxyadenosine; D-Serine; D-Glucosamine 6-phosphate; 1,5-Diaminopentane; Octadecenoate (n-C18:1); Cyanate; D-Galactonate; Glycine betaine; Sulfite; L-Ascorbate; Beta-Alanine; Agmatine; Myo-Inositol hexakisphosphate; Phosphonate; Hexanoate (n-C6:0); L-Lyxose; N-Acetylmuramate; Decanoate (n-C10:0); D-Allose; Octanoate (n-C8:0); Gamma-butyrobetaine; L-Xylulose; GDP; GTP; Trimethylamine; D-Fructuronate; Maltotriose; Cobinamide; Aerobactin; Coprogen; Methane; Adenosylcobalamin; Propionate (n-C3:0); Nitric oxide; Flavin adenine dinucleotide oxidized; Methanol; Fe(III)dicitrate; Fe(III)hydroxamate; Ferrichrome; Fe-enterobactin; Generic ferrioxamine-Fe-III; 3 AMP; Guanosine 3 phosphate; 3 UMP; (R)-Glycerate.

Boundary reactions, extracellular, leaves the system: (enterobacterial common antigen)x4 core oligosaccharide lipid A; D-Malate; Mercury charged 2; Protoheme; Methanesulfonate; 2',3'-Cyclic AMP; 2',3'-Cyclic GMP; 2',3'-Cyclic UMP; Sulfoacetate; Butanesulfonate; Ethanesulfonate; Tyramine; IMP; Fe(III)hydoxamate, unloaded; 2,3-diaminopropionate; Cadmium; Enterochelin; Ferrichrome minus Fe(III); Cys Gly; N,N'-diacetylchitobiose; GMP; Hydrogen peroxide; UMP; Pyridoxamine; Fructoselysine; Phosphoethanolamine KDO(2)-lipid (A); Hepta-acylated core oligosaccharide lipid A (E. coli); Ethanolamine; Hexadecanoate (n-C16:0); D-Glucarate; D-Alanine; D-Mannitol; Maltose; (R)-Pantothenate; L-Asparagine; Citrate; L-Malate; D-Glucosamine; Myo-Inositol; L-Phenylalanine; L-Threonine; Uridine; Dodecanoate (n-C12:0); Alpha-D-Ribose 5-phosphate; Glycerol 2-phosphate; Hepta-acylated KDO(2)-lipid (A); CMP; Maltohexaose; Cytosine; Ethanol; Sn-Glycero-3-phosphoethanolamine; Phenylacetaldehyde; L-Histidine; Dimethyl sulfoxide; (S)-Propane-1,2-diol; Phenylpropanoate; N-Acetyl-D-glucosamine 1-phosphate; Galactitol; D-Glucuronate 1-phosphate; L-Threonine O-3-phosphate; Formaldehyde; Pyridoxine; N-Acetyl-D-galactosamine; Sulfur dioxide; Dimethyl sulfide; N-Acetyl-D-galactosamine 1-phosphate; Hydrogen cyanide; Phosphotyrosine; UDP-N-acetyl-D-glucosamine; UDP-N-acetyl-D-galactosamine; UDPglucose; UDPgalactose; UDP-D-glucuronate; 1,4-alpha-D-glucan; O-Phospho-L-serine; Xanthosine 5'-phosphate; DAMP; DIMP C10H12N4O7P; Isethionic acid; Arsenite; Thiocyanate; Ferric 2,3-dihydroxybenzoylserine; Ferroxamine minus Fe(3); Sn-Glycero-3-phosphocholine; Glycerophosphoglycerol; Sn-Glycero-3-phospho-1-inositol; Glycerophosphoserine; Phenethylamine; 3,4-Dihydroxyphenylacetaldehyde; L-Cysteine; Guanosine; Orotate; 2(alpha-D-Mannosyl)-D-glycerate; L-methionine-R-sulfoxide; DGMP; 4-Hydroxyphenylacetaldehyde; 3-(3-hydroxy-phenyl)propionate; D-Mannose 6-phosphate; Thiosulfate; Nitrous oxide; Maltotetraose; D-Alanyl-D-alanine; DTMP; Lipoate; Pyridoxal; D-Glucose 1-phosphate; L-Prolinylglycine; Beta D-Galactose; DUMP; (R)-Propane-1,2-diol; Superoxide anion; Alpha-D-Galactose 1-phosphate; DCMP; 2',3'-Cyclic CMP; 3 CMP; Urate; Shikimate; Coprogen unloaded (no Fe(III)); Silver; D-Cysteine; O-Acetyl-L-serine; Cu+; Aerobactin minus Fe3; Dopamine; D-tartrate; L-Galactonate; L-Homoserine; D-Carnitine; L-alanine-D-glutamate-meso-2,6-diaminoheptanedioate-D-alanine; 5-Dehydro-D-gluconate; L-alanine-D-glutamate-meso-2,6-diaminoheptanedioate; Psicoselysine; N-Acetyl-D-glucosamine(anhydrous)N-Acetylmuramic acid; Propanal; L-alanine-D-glutamate; 5-Methylthio-D-ribose; L-alanine-L-glutamate; Tetracycline; Minocycline; Arbutin; D-Xylonate; (2R,4S)-2-methyl-2,3,3,4-tetrahydroxytetrahydrofuran; Doxorubicin; 2,3-Dihydroxypropane-1-sulfonate; Cesium ion; Fusidic acid; Methylphosphonic acid; Chloramphenicol; Novobiocin; 2 Deoxy D glucose.

Boundary reactions, extracellular, leaves the system: Sulphoquinovose; 4-aminobenzoyl-glutamate; Rifampin; 1-O-methyl-Beta-D-glucuronate; Quinate; 3-Hydroxypropanoate; 2-Oxobutanoate; Glyoxylate; Glycogen; Gamma-glutamyl-gamma aminobutyric acid; 4-Hydroxybenzoate; Oxalate; N-Acetyl-L-glutamate; D-Glutamate; L-Citrulline; Hydroxylamine; Gly asp L; Gly glu L; L alanylglycine; Gly pro L; Ala L asp L; Ala Gln; Ala L glu L; Ala His; Ala Leu; Ala L Thr L; Gly asn L; Gly Gln; Gly Met; Met L ala L.

Boundary reactions, cytoplasm, leaves the system: Uracil.

Boundary reactions, extracellular, closed by default: Nitrite.